Nucleotide Salvage Pathway in Escherichia coli (genome 562.46745)
Subsystem of BiGGr 562_46745, a genome-scale metabolic model of Escherichia coli (genome 562.46745). It holds 150 reactions and 102 genes.
The model file names no subsystems; reactions are grouped by the subsystem or pathway that their identifiers have in BiGG, VMH, KEGG or MetaCyc, so a group may be only a fragment of its pathway.

reaction | equation | compartment | EC | gene rule | PMID
ADPribose diphosphatase | ADP-D-ribose(2-) + H2O -> adenosine 5'-monophosphate(2-) + 2 hydron + D-ribofuranose 5-phosphate(2-) | cytosol | - | JBPOLEAL_00443 or JBPOLEAL_00778 | -
adentylate kinase (ITP) | adenosine 5'-monophosphate(2-) + ITP(4-) <-> ADP(3-) + IDP(3-) | cytosol | - | JBPOLEAL_04147 | -
nucleoside-diphosphate kinase (ATP:dGDP) | ATP(4-) + dGDP(3-) <-> ADP(3-) + dGTP(4-) | cytosol | 2.7.4.6 | JBPOLEAL_04147 or JBPOLEAL_01325 | -
nucleoside-diphosphate kinase (ATP:dUDP) | ATP(4-) + dUDP(3-) <-> ADP(3-) + dUTP(4-) | cytosol | 2.7.4.6 | JBPOLEAL_04147 or JBPOLEAL_01325 | -
nucleoside-diphosphate kinase (ATP:dADP) | ATP(4-) + dADP(3-) <-> ADP(3-) + dATP(4-) | cytosol | 2.7.4.6 | JBPOLEAL_04147 or JBPOLEAL_01325 | -
Ribonucleoside-diphosphate reductase (ADP) | Reduced thioredoxin + ADP(3-) -> Oxidized thioredoxin + dADP(3-) + H2O | cytosol | - | (JBPOLEAL_01256 and (JBPOLEAL_01603 and JBPOLEAL_01602)) or (JBPOLEAL_05297 and (JBPOLEAL_01603 and JBPOLEAL_01602)) | -
deoxyadenylate kinase | ATP(4-) + 2'-deoxyadenosine 5'-monophosphate(2-) <-> ADP(3-) + dADP(3-) | cytosol | 2.7.4.11, 2.7.4.13, 2.7.4.3 | JBPOLEAL_04147 | -
UMP kinase | ATP(4-) + uridine 5'-monophosphate(2-) <-> ADP(3-) + UDP(3-) | cytosol | 2.7.4.14, 2.7.4.22, 2.7.4.4 | JBPOLEAL_03668 or JBPOLEAL_04499 | -
nucleoside-diphosphate kinase (ATP:dCDP) | ATP(4-) + dCDP(3-) <-> ADP(3-) + dCTP(4-) | cytosol | 2.7.4.6 | JBPOLEAL_04147 or JBPOLEAL_01325 | -
adenylate kinase | adenosine 5'-monophosphate(2-) + ATP(4-) <-> 2 ADP(3-) | cytosol | 2.7.4.3 | JBPOLEAL_04147 | -
nucleoside-diphosphate kinase (ATP:UDP) | ATP(4-) + UDP(3-) <-> ADP(3-) + UTP(4-) | cytosol | 2.7.4.6 | JBPOLEAL_04147 or JBPOLEAL_01325 | -
nucleoside-diphosphate kinase (ATP:CDP) | ATP(4-) + CDP(3-) <-> ADP(3-) + CTP(4-) | cytosol | 2.7.4.6 | JBPOLEAL_01325 or JBPOLEAL_04147 | -
nucleoside-diphosphate kinase (ATP:dTDP) | ATP(4-) + dTDP(3-) <-> ADP(3-) + dTTP(4-) | cytosol | 2.7.4.6 | JBPOLEAL_04147 or JBPOLEAL_01325 | -
deoxyguanylate kinase (dGMP:ATP) | ATP(4-) + 2'-deoxyguanosine 5'-monophosphate(2-) <-> ADP(3-) + dGDP(3-) | cytosol | 2.7.4.12, 2.7.4.13, 2.7.4.8 | JBPOLEAL_00151 | -
dTMP kinase | ATP(4-) + dTMP(2-) <-> ADP(3-) + dTDP(3-) | cytosol | 2.7.4.12, 2.7.4.13, 2.7.4.9 | JBPOLEAL_03211 | -
nucleoside-diphosphate kinase (ATP:GDP) | ATP(4-) + GDP(3-) <-> ADP(3-) + GTP(4-) | cytosol | 2.7.4.6 | JBPOLEAL_04147 or JBPOLEAL_01325 | -
adentylate kinase (GTP) | adenosine 5'-monophosphate(2-) + GTP(4-) <-> ADP(3-) + GDP(3-) | cytosol | 2.7.4.10, 2.7.4.4 | JBPOLEAL_04147 | -
cytidylate kinase (CMP) | ATP(4-) + cytidine 5'-monophosphate(2-) <-> ADP(3-) + CDP(3-) | cytosol | 2.7.4.14, 2.7.4.25 | JBPOLEAL_03668 | -
cytidylate kinase (dCMP) | ATP(4-) + 2'-deoxycytosine 5'-monophosphate(2-) <-> ADP(3-) + dCDP(3-) | cytosol | 2.7.4.13, 2.7.4.14, 2.7.4.25 | JBPOLEAL_03668 | -
guanylate kinase (GMP:ATP) | ATP(4-) + guanosine 5'-monophosphate(2-) <-> ADP(3-) + GDP(3-) | cytosol | 2.7.4.8 | JBPOLEAL_00151 | -
Ribonucleoside-diphosphate reductase (ADP) (glutaredoxin) | Glutaredoxin (reduced) + ADP(3-) -> Glutaredoxin (oxidized) + dADP(3-) + H2O | cytosol | - | ((JBPOLEAL_01164 and JBPOLEAL_01163) and JBPOLEAL_03244) or ((JBPOLEAL_01164 and JBPOLEAL_01163) and JBPOLEAL_00186) or (JBPOLEAL_03733 and (JBPOLEAL_01164 and JBPOLEAL_01163)) or ((JBPOLEAL_01164 and JBPOLEAL_01163) and JBPOLEAL_02328) | -
nucleoside-diphosphatase (GDP) | GDP(3-) + H2O -> guanosine 5'-monophosphate(2-) + hydron + phosphate | cytosol | 3.6.1.42, 3.6.1.5, 3.6.1.6 | JBPOLEAL_03091 or JBPOLEAL_00182 | -
5'-nucleotidase (GMP) | guanosine 5'-monophosphate(2-) + H2O -> guanosine + phosphate | cytosol | 3.1.3.5 | JBPOLEAL_01096 or JBPOLEAL_00441 or JBPOLEAL_03962 | -
purine-nucleoside phosphorylase (Guanosine) | guanosine + phosphate <-> guanine + alpha-D-ribose 1-phosphate(2-) | cytosol | 2.4.2.1, 2.4.2.15 | JBPOLEAL_04684 | -
guanine deaminase | guanine + H2O + hydron -> ammonium + 7H-xanthine | cytosol | 3.5.4.3 | JBPOLEAL_00931 | -
xanthine phosphoribosyltransferase | 5-O-phosphonato-alpha-D-ribofuranosyl diphosphate(5-) + 7H-xanthine -> diphosphate(3-) + 5'-xanthylate(2-) | cytosol | 2.4.2.22, 2.4.2.8 | JBPOLEAL_04402 | -
nicotinate-nucleotide adenylyltransferase | ATP(4-) + hydron + nicotinate D-ribonucleotide(2-) <-> deamido-NAD(2-) + diphosphate(3-) | cytosol | 2.7.7.1, 2.7.7.18 | JBPOLEAL_03995 | -
5'-nucleotidase (XMP) | H2O + 5'-xanthylate(2-) -> phosphate + xanthosine | cytosol | 3.1.3.5 | JBPOLEAL_01096 | -
Xanthosine hydrolase | H2O + xanthosine -> D-ribofuranose + 7H-xanthine | cytosol | 3.2.2.1 | JBPOLEAL_04637 | -
xanthine dehydrogenase | H2O + NAD(1-) + 7H-xanthine -> hydron + NADH(2-) + 7H-purine-2,6,8-triol | cytosol | 1.17.1.4 | JBPOLEAL_00948 and JBPOLEAL_00947 and JBPOLEAL_00946 | -
Adenosine deaminase | adenosine + H2O + hydron -> inosine + ammonium | cytosol | 3.5.4.4 | JBPOLEAL_02361 | -
purine-nucleoside phosphorylase (Inosine) | inosine + phosphate <-> hypoxanthine + alpha-D-ribose 1-phosphate(2-) | cytosol | 2.4.2.1, 2.4.2.15 | JBPOLEAL_04684 | -
hypoxanthine phosphoribosyltransferase (Hypoxanthine) | hypoxanthine + 5-O-phosphonato-alpha-D-ribofuranosyl diphosphate(5-) -> IMP(2-) + diphosphate(3-) | cytosol | 2.4.2.8 | JBPOLEAL_04402 or JBPOLEAL_04543 | -
5'-nucleotidase (IMP) | H2O + IMP(2-) -> inosine + phosphate | cytosol | 3.1.3.5, 3.1.3.99 | JBPOLEAL_01096 or JBPOLEAL_00441 | -
insosine kinase | ATP(4-) + inosine -> ADP(3-) + hydron + IMP(2-) | cytosol | 2.7.1.73 | JBPOLEAL_04144 | -
Deoxyadenosine deaminase | 2'-deoxyadenosine + H2O + hydron -> 2'-deoxyinosine + ammonium | cytosol | 3.5.4.4 | JBPOLEAL_02361 | -
purine-nucleoside phosphorylase (Deoxyinosine) | 2'-deoxyinosine + phosphate <-> 2-deoxy-alpha-D-ribose 1-phosphate(2-) + hypoxanthine | cytosol | 2.4.2.1, 2.4.2.4 | JBPOLEAL_04684 | -
deoxyuridine phosphorylase | 2'-deoxyuridine + phosphate <-> 2-deoxy-alpha-D-ribose 1-phosphate(2-) + uracil | cytosol | - | JBPOLEAL_04686 or JBPOLEAL_04684 | -
thymidine phosphorylase | phosphate + thymidine <-> 2-deoxy-alpha-D-ribose 1-phosphate(2-) + thymine | cytosol | 2.4.2.2, 2.4.2.4 | JBPOLEAL_04686 | -
purine-nucleoside phosphorylase (Deoxyadenosine) | 2'-deoxyadenosine + phosphate <-> 2-deoxy-alpha-D-ribose 1-phosphate(2-) + adenine | cytosol | - | JBPOLEAL_04684 | -
purine-nucleoside phosphorylase (Deoxyguanosine) | 2'-deoxyguanosine + phosphate <-> 2-deoxy-alpha-D-ribose 1-phosphate(2-) + guanine | cytosol | 2.4.2.1, 2.4.2.4 | JBPOLEAL_04684 | -
guanine phosphoribosyltransferase | guanine + 5-O-phosphonato-alpha-D-ribofuranosyl diphosphate(5-) -> guanosine 5'-monophosphate(2-) + diphosphate(3-) | cytosol | 2.4.2.22, 2.4.2.7, 2.4.2.8 | JBPOLEAL_04543 or JBPOLEAL_04402 | -
purine-nucleoside phosphorylase (Adenosine) | adenosine + phosphate <-> adenine + alpha-D-ribose 1-phosphate(2-) | cytosol | 2.4.2.1 | JBPOLEAL_04684 | -
adenine phosphoribosyltransferase | adenine + 5-O-phosphonato-alpha-D-ribofuranosyl diphosphate(5-) -> adenosine 5'-monophosphate(2-) + diphosphate(3-) | cytosol | 2.4.2.7, 2.4.2.8 | JBPOLEAL_04152 | -
5'-nucleotidase (AMP) | adenosine 5'-monophosphate(2-) + H2O -> adenosine + phosphate | cytosol | 3.1.3.5 | JBPOLEAL_01096 or JBPOLEAL_00441 or JBPOLEAL_03962 | -
adenosine kinase | adenosine + ATP(4-) -> ADP(3-) + adenosine 5'-monophosphate(2-) + hydron | cytosol | 2.7.1.20, 2.7.1.74 | JBPOLEAL_04147 | -
AMP nucleosidase | adenosine 5'-monophosphate(2-) + H2O -> adenine + D-ribofuranose 5-phosphate(2-) | cytosol | 3.2.2.4 | JBPOLEAL_01937 | -
adenine deaminase | adenine + H2O + hydron -> hypoxanthine + ammonium | cytosol | 3.5.4.2 | JBPOLEAL_00078 | -
hypoxanthine dehydrogenase | H2O + hypoxanthine + NAD(1-) -> hydron + NADH(2-) + 7H-xanthine | cytosol | 1.17.1.4 | JBPOLEAL_00948 and JBPOLEAL_00947 and JBPOLEAL_00946 | -
cytidine deaminase | cytidine + H2O + hydron -> ammonium + uridine | cytosol | 3.5.4.5 | JBPOLEAL_01688 | -
pyrimidine-nucleoside phosphorylase (uracil) | phosphate + uridine <-> alpha-D-ribose 1-phosphate(2-) + uracil | cytosol | 2.4.2.2, 2.4.2.3 | JBPOLEAL_05243 | -
purine-nucleoside phosphorylase (Xanthosine) | phosphate + xanthosine <-> alpha-D-ribose 1-phosphate(2-) + 7H-xanthine | cytosol | 2.4.2.-, 2.4.2.1 | GAP | -
uracil phosphoribosyltransferase | 5-O-phosphonato-alpha-D-ribofuranosyl diphosphate(5-) + uracil -> diphosphate(3-) + uridine 5'-monophosphate(2-) | cytosol | 2.4.2.9 | JBPOLEAL_01346 | -
5'-nucleotidase (UMP) | H2O + uridine 5'-monophosphate(2-) -> phosphate + uridine | cytosol | 3.1.3.5 | JBPOLEAL_01096 or JBPOLEAL_04696 or JBPOLEAL_03962 | -
uridine kinase (ATP:Uridine) | ATP(4-) + uridine -> ADP(3-) + hydron + uridine 5'-monophosphate(2-) | cytosol | - | JBPOLEAL_01846 | -
deoxycytidine deaminase | 2'-deoxycytidine + H2O + hydron -> 2'-deoxyuridine + ammonium | cytosol | 3.5.4.5 | JBPOLEAL_01688 | -
deoxyuridine kinase (ATP:Deoxyuridine) | ATP(4-) + 2'-deoxyuridine -> ADP(3-) + dUMP(2-) + hydron | cytosol | 2.7.1.145, 2.7.1.21 | JBPOLEAL_02958 | -
thymidylate synthase | dUMP(2-) + (6R)-5,10-methylenetetrahydrofolate(2-) -> dihydrofolate(2-) + dTMP(2-) | cytosol | 2.1.1.45 | JBPOLEAL_01007 | -
5'-nucleotidase (dTMP) | dTMP(2-) + H2O -> phosphate + thymidine | cytosol | 3.1.3.35, 3.1.3.5, 3.1.3.89 | JBPOLEAL_01096 or JBPOLEAL_04696 or JBPOLEAL_01543 | -
thymidine kinase (ATP:thymidine) | ATP(4-) + thymidine -> ADP(3-) + dTMP(2-) + hydron | cytosol | 2.7.1.145, 2.7.1.21 | JBPOLEAL_02958 | -
dCTP deaminase | dCTP(4-) + H2O + hydron -> dUTP(4-) + ammonium | cytosol | 3.5.4.13 | JBPOLEAL_01847 | -
dUTP diphosphatase | dUTP(4-) + H2O -> dUMP(2-) + hydron + diphosphate(3-) | cytosol | 3.6.1.-, 3.6.1.23, 3.6.1.9 | JBPOLEAL_00159 or JBPOLEAL_01580 | -
5'-nucleotidase (dUMP) | dUMP(2-) + H2O -> 2'-deoxyuridine + phosphate | cytosol | 3.1.3.5, 3.1.3.89 | JBPOLEAL_01096 or JBPOLEAL_04696 or JBPOLEAL_01543 | -
Cytosine deaminase | cytosine + H2O + hydron -> ammonium + uracil | cytosol | 3.5.4.1 | JBPOLEAL_04285 | -
dihydrouracil dehydrogenase (NAD) | 5,6-dihydrouracil + NAD(1-) <-> hydron + NADH(2-) + uracil | cytosol | 1.3.1.1 | JBPOLEAL_01684 and JBPOLEAL_01685 | -
3-aminoacrylate hydrolase | (Z)-3-aminoacrylate + H2O + hydron -> 3-oxopropanoate + ammonium | cytosol | 3.5.1.- | JBPOLEAL_03414 | -
malonic semialdehyde reductase | hydron + 3-oxopropanoate + NADPH(4-) -> 3-hydroxypropionate + NADP(3-) | cytosol | 1.1.1.-, 1.1.1.298 | JBPOLEAL_03415 or JBPOLEAL_02544 | -
Ribonucleoside-triphosphate reductase (ATP) (flavodoxin) | 2 Flavodoxin reduced + ATP(4-) + 2 hydron -> 2 Flavodoxin semi oxidized + dATP(4-) + H2O | cytosol | - | (JBPOLEAL_05145 and JBPOLEAL_03952 and JBPOLEAL_04812 and JBPOLEAL_04813) or (JBPOLEAL_05145 and JBPOLEAL_00919 and JBPOLEAL_04812 and JBPOLEAL_04813) or (JBPOLEAL_03952 and JBPOLEAL_04812) or (JBPOLEAL_00919 and JBPOLEAL_04812) | -
Nucleoside triphosphate pyrophosphorylase (datp) | dATP(4-) + H2O -> 2'-deoxyadenosine 5'-monophosphate(2-) + hydron + diphosphate(3-) | cytosol | 3.6.1.19, 3.6.1.9 | JBPOLEAL_02109 or JBPOLEAL_01054 | -
5'-nucleotidase (dAMP) | 2'-deoxyadenosine 5'-monophosphate(2-) + H2O -> 2'-deoxyadenosine + phosphate | cytosol | 3.1.3.5, 3.1.3.89 | JBPOLEAL_01096 or JBPOLEAL_01543 | -
Ribonucleoside-triphosphate reductase (GTP) (flavodoxin) | 2 Flavodoxin reduced + GTP(4-) + 2 hydron -> 2 Flavodoxin semi oxidized + dGTP(4-) + H2O | cytosol | - | (JBPOLEAL_05145 and JBPOLEAL_00919 and JBPOLEAL_04812 and JBPOLEAL_04813) or (JBPOLEAL_00919 and JBPOLEAL_04812) or (JBPOLEAL_05145 and JBPOLEAL_03952 and JBPOLEAL_04812 and JBPOLEAL_04813) or (JBPOLEAL_03952 and JBPOLEAL_04812) | -
Nucleoside triphosphate pyrophosphorylase (dgtp) | dGTP(4-) + H2O -> 2'-deoxyguanosine 5'-monophosphate(2-) + hydron + diphosphate(3-) | cytosol | 3.6.1.-, 3.6.1.19, 3.6.1.9 | JBPOLEAL_04567 or JBPOLEAL_01054 | -
5'-nucleotidase (dGMP) | 2'-deoxyguanosine 5'-monophosphate(2-) + H2O -> 2'-deoxyguanosine + phosphate | cytosol | 3.1.3.5, 3.1.3.89 | JBPOLEAL_01096 or JBPOLEAL_01543 or JBPOLEAL_00441 | -
Ribonucleoside-triphosphate reductase (CTP) (flavodoxin) | 2 Flavodoxin reduced + CTP(4-) + 2 hydron -> 2 Flavodoxin semi oxidized + dCTP(4-) + H2O | cytosol | - | (JBPOLEAL_05145 and JBPOLEAL_03952 and JBPOLEAL_04812 and JBPOLEAL_04813) or (JBPOLEAL_05145 and JBPOLEAL_00919 and JBPOLEAL_04812 and JBPOLEAL_04813) or (JBPOLEAL_00919 and JBPOLEAL_04812) or (JBPOLEAL_03952 and JBPOLEAL_04812) | -
Nucleoside triphosphate pyrophosphorylase (dctp) | dCTP(4-) + H2O -> 2'-deoxycytosine 5'-monophosphate(2-) + hydron + diphosphate(3-) | cytosol | 3.6.1.12, 3.6.1.65, 3.6.1.9 | JBPOLEAL_01580 or JBPOLEAL_01054 or JBPOLEAL_02222 | -
5'-nucleotidase (dCMP) | 2'-deoxycytosine 5'-monophosphate(2-) + H2O -> 2'-deoxycytidine + phosphate | cytosol | 3.1.3.5, 3.1.3.89 | JBPOLEAL_01096 or JBPOLEAL_01543 | -
Ribonucleoside-triphosphate reductase (UTP) (flavodoxin) | 2 Flavodoxin reduced + 2 hydron + UTP(4-) -> 2 Flavodoxin semi oxidized + dUTP(4-) + H2O | cytosol | - | (JBPOLEAL_05145 and JBPOLEAL_03952 and JBPOLEAL_04812 and JBPOLEAL_04813) or (JBPOLEAL_05145 and JBPOLEAL_00919 and JBPOLEAL_04812 and JBPOLEAL_04813) or (JBPOLEAL_03952 and JBPOLEAL_04812) or (JBPOLEAL_00919 and JBPOLEAL_04812) | -
Pyruvate Kinase (Anaerobic, CTP forming) | CDP(3-) + hydron + phosphonatoenolpyruvate -> CTP(4-) + pyruvate | cytosol | 2.7.1.40 | JBPOLEAL_02120 | -
Nucleoside triphosphate pyrophosphorylase (ctp) | CTP(4-) + H2O -> cytidine 5'-monophosphate(2-) + hydron + diphosphate(3-) | cytosol | 3.6.1.65, 3.6.1.8, 3.6.1.9 | JBPOLEAL_02222 or JBPOLEAL_01054 | -
5'-nucleotidase (CMP) | cytidine 5'-monophosphate(2-) + H2O -> cytidine + phosphate | cytosol | 3.1.3.5, 3.1.3.91 | JBPOLEAL_01096 or JBPOLEAL_03962 | -
cytidine kinase (GTP) | cytidine + GTP(4-) -> cytidine 5'-monophosphate(2-) + GDP(3-) + hydron | cytosol | - | JBPOLEAL_01846 | -
CMP nucleosidase | cytidine 5'-monophosphate(2-) + H2O -> cytosine + D-ribofuranose 5-phosphate(2-) | cytosol | 3.2.2.10 | - | -
Ribonucleoside-diphosphate reductase (GDP) (glutaredoxin) | Glutaredoxin (reduced) + GDP(3-) -> Glutaredoxin (oxidized) + dGDP(3-) + H2O | cytosol | - | (JBPOLEAL_03733 and (JBPOLEAL_01164 and JBPOLEAL_01163)) or ((JBPOLEAL_01164 and JBPOLEAL_01163) and JBPOLEAL_03244) or ((JBPOLEAL_01164 and JBPOLEAL_01163) and JBPOLEAL_02328) or ((JBPOLEAL_01164 and JBPOLEAL_01163) and JBPOLEAL_00186) | -
Ribonucleoside-diphosphate reductase (GDP) | Reduced thioredoxin + GDP(3-) -> Oxidized thioredoxin + dGDP(3-) + H2O | cytosol | - | (JBPOLEAL_05297 and (JBPOLEAL_01603 and JBPOLEAL_01602)) or (JBPOLEAL_01256 and (JBPOLEAL_01603 and JBPOLEAL_01602)) | -
Pyruvate Kinase (Anaerobic, GTP forming) | GDP(3-) + hydron + phosphonatoenolpyruvate -> GTP(4-) + pyruvate | cytosol | 2.7.1.40 | JBPOLEAL_02120 | -
uridine kinase (GTP:Uridine) | GTP(4-) + uridine -> GDP(3-) + hydron + uridine 5'-monophosphate(2-) | cytosol | 2.7.1.48 | JBPOLEAL_01846 | -
Ap4A synthetase | 2 ATP(4-) + hydron -> P(1),P(4)-bis(5'-adenosyl) tetraphosphate(4-) + diphosphate(3-) | cytosol | 2.7.7 | JBPOLEAL_04920 | -
Ap4A hydrolase | P(1),P(4)-bis(5'-adenosyl) tetraphosphate(4-) + H2O -> 2 ADP(3-) + 2 hydron | cytosol | 3.6.1.41 | JBPOLEAL_04615 | -
Pyruvate Kinase (Anaerobic, UTP forming) | hydron + phosphonatoenolpyruvate + UDP(3-) -> pyruvate + UTP(4-) | cytosol | 2.7.1.40 | JBPOLEAL_02120 | -
Nucleoside triphosphate pyrophosphorylase (utp) | H2O + UTP(4-) -> hydron + diphosphate(3-) + uridine 5'-monophosphate(2-) | cytosol | 3.6.1.8, 3.6.1.9 | JBPOLEAL_01054 or JBPOLEAL_00575 | -
Pyruvate Kinase (Anaerobic, dTTP forming) | dTDP(3-) + hydron + phosphonatoenolpyruvate -> dTTP(4-) + pyruvate | cytosol | - | JBPOLEAL_02120 | -
Nucleoside triphosphate pyrophosphorylase (dttp) | dTTP(4-) + H2O -> dTMP(2-) + hydron + diphosphate(3-) | cytosol | 3.6.1.19, 3.6.1.9 | JBPOLEAL_01054 or JBPOLEAL_01580 or JBPOLEAL_00575 | -
pyrimidine oxygenase | hydron + NADH(2-) + dioxygen + uracil -> NAD(1-) + ureidoperacrylic acid | cytosol | - | JBPOLEAL_03416 and JBPOLEAL_03411 | -
peroxyureidoacrylate hydrolase | H2O + ureidoperacrylic acid -> carbamate + hydron + (Z)-3-aminoperacrylic acid | cytosol | 3.5.1.110 | JBPOLEAL_03412 | -
carbamate deaminase | carbamate + 2 hydron -> CO2 + ammonium | cytosol | 3.5.1.110, 4.2.1.104 | none (spontaneous) | -
dATP amine hydrolysis (spontaneous) | dATP(4-) + H2O + hydron -> dITP(4-) + ammonium | cytosol | - | none (spontaneous) | -
Nucleoside triphosphate pyrophosphorylase (ditp) | dITP(4-) + H2O -> 2'-deoxyinosine 5'-phosphate(2-) + hydron + diphosphate(3-) | cytosol | 3.6.1.-, 3.6.1.66 | JBPOLEAL_00859 | -
5'-nucleotidase (dIMP) | 2'-deoxyinosine 5'-phosphate(2-) + H2O -> 2'-deoxyinosine + phosphate | cytosol | - | JBPOLEAL_01096 or JBPOLEAL_01543 or JBPOLEAL_00441 | -
ATP amine hydrolysis (spontaneous) | ATP(4-) + H2O + hydron -> ITP(4-) + ammonium | cytosol | 3.5.4.17, 3.5.4.18 | none (spontaneous) | -
Nucleoside triphosphate pyrophosphorylase (itp) | H2O + ITP(4-) -> hydron + IMP(2-) + diphosphate(3-) | cytosol | - | JBPOLEAL_00859 | -
GTP amine hydrolysis (spontaneous) | GTP(4-) + H2O + hydron -> ammonium + XTP(4-) | cytosol | - | none (spontaneous) | -
Nucleoside triphosphate pyrophosphorylase (xtp) | H2O + XTP(4-) -> hydron + diphosphate(3-) + 5'-xanthylate(2-) | cytosol | - | JBPOLEAL_00859 | -
nucleoside-triphosphatase (XTP) | H2O + XTP(4-) -> hydron + phosphate + XDP(3-) | cytosol | 3.6.1 | JBPOLEAL_04674 | -
nucleoside-triphosphatase (ITP) | H2O + ITP(4-) -> hydron + IDP(3-) + phosphate | cytosol | 3.6.1, 3.6.1.5 | JBPOLEAL_04888 or JBPOLEAL_04674 | -
nucleoside-triphosphatase (dITP) | dITP(4-) + H2O -> 2'-deoxyinosine 5'-diphosphate(3-) + hydron + phosphate | cytosol | - | JBPOLEAL_04674 | -
peroxyaminoacrylate reductase | NADH(2-) + (Z)-3-aminoperacrylic acid -> (Z)-3-aminoacrylate + H2O + NAD(1-) | cytosol | - | JBPOLEAL_03413 | -
Nucleoside triphosphate pyrophosphorylase (gtp) | GTP(4-) + H2O -> guanosine 5'-monophosphate(2-) + hydron + diphosphate(3-) | cytosol | - | JBPOLEAL_04567 or JBPOLEAL_01054 | -
Nucleoside triphosphate tripolyhydrolase | GTP(4-) + H2O -> guanosine + triphosphate(4-) | cytosol | - | JBPOLEAL_04508 | -
guanosine kinase | ATP(4-) + guanosine -> ADP(3-) + guanosine 5'-monophosphate(2-) + hydron | cytosol | 2.7.1.73 | JBPOLEAL_04144 | -
nucleoside-triphosphatase (GTP) | GTP(4-) + H2O -> GDP(3-) + hydron + phosphate | cytosol | 3.6.1.15, 3.6.1.5, 3.6.5.1 | JBPOLEAL_04888 or JBPOLEAL_04718 or JBPOLEAL_01112 or JBPOLEAL_00899 or JBPOLEAL_01657 or JBPOLEAL_00207 or JBPOLEAL_04876 | -
guanylate cyclase | GTP(4-) -> 3',5'-cyclic GMP(1-) + diphosphate(3-) | cytosol | 4.6.1.1, 4.6.1.2 | - | -
3',5'-cyclic-nucleotide phosphodiesterase | 3',5'-cyclic GMP(1-) + H2O -> guanosine 5'-monophosphate(2-) + hydron | cytosol | 3.1.4.17, 3.1.4.35 | JBPOLEAL_02598 | -
diguanylate cyclase | 2 GTP(4-) -> c-di-GMP(2-) + 2 diphosphate(3-) | cytosol | - | JBPOLEAL_02774 or JBPOLEAL_02184 or JBPOLEAL_02548 or JBPOLEAL_03396 or JBPOLEAL_02597 or (((JBPOLEAL_01844 and JBPOLEAL_01845) and JBPOLEAL_04239) and JBPOLEAL_02023) | -
cytidine kinase (ATP) | ATP(4-) + cytidine -> ADP(3-) + cytidine 5'-monophosphate(2-) + hydron | cytosol | 2.7.1.213, 2.7.1.48 | JBPOLEAL_01846 | -
nucleoside-triphosphatase (CTP) | CTP(4-) + H2O -> CDP(3-) + hydron + phosphate | cytosol | 3.6.1.15, 3.6.1.5 | JBPOLEAL_04888 | -
nucleoside-diphosphatase (CDP) | CDP(3-) + H2O -> cytidine 5'-monophosphate(2-) + hydron + phosphate | cytosol | 3.6.1.5, 3.6.1.6 | JBPOLEAL_00182 | -
Ribonucleoside-diphosphate reductase (CDP) | Reduced thioredoxin + CDP(3-) -> Oxidized thioredoxin + dCDP(3-) + H2O | cytosol | - | (JBPOLEAL_05297 and (JBPOLEAL_01603 and JBPOLEAL_01602)) or (JBPOLEAL_01256 and (JBPOLEAL_01603 and JBPOLEAL_01602)) | -
Ribonucleoside-diphosphate reductase (CDP) (glutaredoxin) | Glutaredoxin (reduced) + CDP(3-) -> Glutaredoxin (oxidized) + dCDP(3-) + H2O | cytosol | - | (JBPOLEAL_03733 and (JBPOLEAL_01164 and JBPOLEAL_01163)) or ((JBPOLEAL_01164 and JBPOLEAL_01163) and JBPOLEAL_00186) or ((JBPOLEAL_01164 and JBPOLEAL_01163) and JBPOLEAL_03244) or ((JBPOLEAL_01164 and JBPOLEAL_01163) and JBPOLEAL_02328) | -
Nucleoside triphosphate tripolyhydrolase | dGTP(4-) + H2O -> 2'-deoxyguanosine + triphosphate(4-) | cytosol | 3.1.5.1 | JBPOLEAL_04508 | -
Inosine hydrolase | H2O + inosine -> hypoxanthine + D-ribofuranose | cytosol | 3.2.2.1, 3.2.2.2, 3.2.2.8 | JBPOLEAL_04637 | -
nucleoside-diphosphatase (UDP) | H2O + UDP(3-) -> hydron + phosphate + uridine 5'-monophosphate(2-) | cytosol | 3.1.3.2, 3.6.1.5, 3.6.1.6 | JBPOLEAL_00182 | -
Ribonucleoside-diphosphate reductase (UDP) | Reduced thioredoxin + UDP(3-) -> Oxidized thioredoxin + dUDP(3-) + H2O | cytosol | - | (JBPOLEAL_05297 and (JBPOLEAL_01603 and JBPOLEAL_01602)) or ((JBPOLEAL_01603 and JBPOLEAL_01602) and JBPOLEAL_01256) | -
Ribonucleoside-diphosphate reductase (UDP) (glutaredoxin) | Glutaredoxin (reduced) + UDP(3-) -> Glutaredoxin (oxidized) + dUDP(3-) + H2O | cytosol | - | (JBPOLEAL_03733 and (JBPOLEAL_01164 and JBPOLEAL_01163)) or ((JBPOLEAL_01164 and JBPOLEAL_01163) and JBPOLEAL_00186) or ((JBPOLEAL_01164 and JBPOLEAL_01163) and JBPOLEAL_02328) or ((JBPOLEAL_01164 and JBPOLEAL_01163) and JBPOLEAL_03244) | -
Ap5A hydrolase | P(1),P(5)-bis(5'-adenosyl) pentaphosphate(5-) + H2O -> ADP(3-) + ATP(4-) + 2 hydron | cytosol | 3.6.1.61 | JBPOLEAL_04615 | -
Nucleoside triphosphate pyrophosphorylase (atp) | ATP(4-) + H2O -> adenosine 5'-monophosphate(2-) + hydron + diphosphate(3-) | cytosol | 3.6.1.8, 3.6.1.9 | JBPOLEAL_01054 or JBPOLEAL_03673 | -
adenylate cyclase | ATP(4-) -> 3',5'-cyclic AMP(1-) + diphosphate(3-) | cytosol | 4.6.1.1 | JBPOLEAL_05269 | -
3',5'-cyclic-nucleotide phosphodiesterase | 3',5'-cyclic AMP(1-) + H2O -> adenosine 5'-monophosphate(2-) + hydron | cytosol | 3.1.4.17, 3.1.4.53 | JBPOLEAL_02598 or JBPOLEAL_00780 | -
Gp4G hydrolase | P(1),P(4)-bis(5'-guanosyl) tetraphosphate(4-) + H2O -> 2 GDP(3-) + 2 hydron | cytosol | - | JBPOLEAL_04615 | -
nucleoside-triphosphatase (GTP) (periplasm) | GTP(4-) + H2O -> GDP(3-) + hydron + phosphate | periplasm | 3.6.1.15, 3.6.1.5, 3.6.5.1 | JBPOLEAL_03531 | -
5'-nucleotidase (dGMP) | 2'-deoxyguanosine 5'-monophosphate(2-) + H2O -> 2'-deoxyguanosine + phosphate | periplasm | 3.1.3.5, 3.1.3.89 | JBPOLEAL_04998 or JBPOLEAL_04140 | -
2',3'-cyclic-nucleotide phosphodiesterase (UMP) (periplasm) | 2',3'-cyclic UMP(1-) + H2O -> 3'-UMP(2-) + hydron | periplasm | 3.1.4.16 | JBPOLEAL_04835 | -
3'-nucleotidase (UMP) (periplasm) | 3'-UMP(2-) + H2O -> phosphate + uridine | periplasm | 3.1.3.6 | JBPOLEAL_04835 or JBPOLEAL_04241 | -
2',3'-cyclic-nucleotide phosphodiesterase (CMP) (periplasm) | 2',3'-cyclic CMP(1-) + H2O -> 3'-CMP(2-) + hydron | periplasm | 3.1.4.16 | JBPOLEAL_04835 | -
3'-nucleotidase (CMP) (periplasm) | 3'-CMP(2-) + H2O -> cytidine + phosphate | periplasm | 3.1.3.6 | JBPOLEAL_04835 or JBPOLEAL_04241 or JBPOLEAL_04241 | -
2',3'-cyclic-nucleotide phosphodiesterase (GMP) (periplasm) | 2',3'-cyclic GMP(1-) + H2O -> guanosine 3'-monophosphate(2-) + hydron | periplasm | 3.1.4.16 | JBPOLEAL_04835 | -
3'-nucleotidase (GMP) (periplasm) | guanosine 3'-monophosphate(2-) + H2O -> guanosine + phosphate | periplasm | 3.1.3.6 | JBPOLEAL_04835 or JBPOLEAL_04241 | -
5'-nucleotidase (XMP) | H2O + 5'-xanthylate(2-) -> phosphate + xanthosine | periplasm | 3.1.3.5 | JBPOLEAL_04998 or JBPOLEAL_04140 | -
5'-nucleotidase (dUMP) | dUMP(2-) + H2O -> 2'-deoxyuridine + phosphate | periplasm | 3.1.3.5, 3.1.3.89 | JBPOLEAL_04140 or JBPOLEAL_04998 | -
5'-nucleotidase (UMP) | H2O + uridine 5'-monophosphate(2-) -> phosphate + uridine | periplasm | 3.1.3.5 | JBPOLEAL_04998 or JBPOLEAL_04140 or JBPOLEAL_04241 | -
5'-nucleotidase (dCMP) | 2'-deoxycytosine 5'-monophosphate(2-) + H2O -> 2'-deoxycytidine + phosphate | periplasm | 3.1.3.5, 3.1.3.89 | JBPOLEAL_04140 or JBPOLEAL_04998 | -
5'-nucleotidase (CMP) | cytidine 5'-monophosphate(2-) + H2O -> cytidine + phosphate | periplasm | 3.1.3.5, 3.1.3.91 | JBPOLEAL_04140 or JBPOLEAL_04998 or JBPOLEAL_04241 | -
5'-nucleotidase (dTMP) | dTMP(2-) + H2O -> phosphate + thymidine | periplasm | 3.1.3.35, 3.1.3.5, 3.1.3.89 | JBPOLEAL_04998 or JBPOLEAL_04140 | -
5'-nucleotidase (dAMP) | 2'-deoxyadenosine 5'-monophosphate(2-) + H2O -> 2'-deoxyadenosine + phosphate | periplasm | 3.1.3.5, 3.1.3.89 | JBPOLEAL_04140 or JBPOLEAL_04998 | -
5'-nucleotidase (AMP) | adenosine 5'-monophosphate(2-) + H2O -> adenosine + phosphate | periplasm | 3.1.3.5 | JBPOLEAL_04140 or JBPOLEAL_04998 or JBPOLEAL_04241 | -
5'-nucleotidase (GMP) | guanosine 5'-monophosphate(2-) + H2O -> guanosine + phosphate | periplasm | 3.1.3.5 | JBPOLEAL_04140 or JBPOLEAL_04998 or JBPOLEAL_04241 | -
5'-nucleotidase (dIMP) (periplasm) | 2'-deoxyinosine 5'-phosphate(2-) + H2O -> 2'-deoxyinosine + phosphate | periplasm | - | JBPOLEAL_04140 or JBPOLEAL_04998 | -
2',3'-cyclic-nucleotide phosphodiesterase (AMP) (periplasm) | 2',3'-cyclic AMP(1-) + H2O -> 3'-AMP(2-) + hydron | periplasm | 3.1.4.16 | JBPOLEAL_04835 | -
3'-nucleotidase (AMP) (periplasm) | 3'-AMP(2-) + H2O -> adenosine + phosphate | periplasm | 3.1.3.6 | JBPOLEAL_04835 or JBPOLEAL_04241 | -
5'-nucleotidase (IMP) | H2O + IMP(2-) -> inosine + phosphate | periplasm | 3.1.3.5, 3.1.3.99 | JBPOLEAL_04140 or JBPOLEAL_04998 | -
linear diguanylate phosphodiesterase | pGpG(3-) + H2O -> 2 guanosine 5'-monophosphate(2-) + hydron | cytosol | - | JBPOLEAL_02841 | -

Genes: JBPOLEAL_01846, JBPOLEAL_04402, JBPOLEAL_04543, JBPOLEAL_04147, JBPOLEAL_01325, JBPOLEAL_05243, JBPOLEAL_04686, JBPOLEAL_04684, JBPOLEAL_03091, JBPOLEAL_00182, JBPOLEAL_04567, JBPOLEAL_01054, JBPOLEAL_04508, JBPOLEAL_01256, JBPOLEAL_01603, JBPOLEAL_01602, JBPOLEAL_05297, JBPOLEAL_01007, JBPOLEAL_02958, JBPOLEAL_04144, JBPOLEAL_01096, JBPOLEAL_04696, JBPOLEAL_03962, JBPOLEAL_01543, JBPOLEAL_03668, JBPOLEAL_04499, JBPOLEAL_01346, JBPOLEAL_00441, JBPOLEAL_04152, JBPOLEAL_02361, JBPOLEAL_00078, JBPOLEAL_00931, JBPOLEAL_00151, JBPOLEAL_03211, JBPOLEAL_00443, JBPOLEAL_00778, JBPOLEAL_01937, JBPOLEAL_01580, JBPOLEAL_02222, JBPOLEAL_03673, JBPOLEAL_00575, JBPOLEAL_01688, JBPOLEAL_01847, JBPOLEAL_04285, JBPOLEAL_03995, JBPOLEAL_04615, JBPOLEAL_05269, JBPOLEAL_04888, JBPOLEAL_04718, JBPOLEAL_01112, JBPOLEAL_00899, JBPOLEAL_01657, JBPOLEAL_00207, JBPOLEAL_04876, JBPOLEAL_03531, JBPOLEAL_04998, JBPOLEAL_04140, JBPOLEAL_03733, JBPOLEAL_01164, JBPOLEAL_01163, JBPOLEAL_00186, JBPOLEAL_03244, JBPOLEAL_02328, JBPOLEAL_04835, JBPOLEAL_04241, JBPOLEAL_00859, JBPOLEAL_04637, JBPOLEAL_02109, JBPOLEAL_00948, JBPOLEAL_00947, JBPOLEAL_00946, JBPOLEAL_00159, JBPOLEAL_02598, JBPOLEAL_00780, JBPOLEAL_04674, JBPOLEAL_01684, JBPOLEAL_01685, JBPOLEAL_02774, JBPOLEAL_02184, JBPOLEAL_02548, JBPOLEAL_03396, JBPOLEAL_02597, JBPOLEAL_01844, JBPOLEAL_01845, JBPOLEAL_04239, JBPOLEAL_02023, JBPOLEAL_03414, JBPOLEAL_02841, JBPOLEAL_05145, JBPOLEAL_03952, JBPOLEAL_04812, JBPOLEAL_04813, JBPOLEAL_00919, JBPOLEAL_03415, JBPOLEAL_02544, JBPOLEAL_02120, JBPOLEAL_03412, JBPOLEAL_04920, JBPOLEAL_03413, JBPOLEAL_03416, JBPOLEAL_03411, GAP